Sphingomonas_sp_MAG_02_testmultiplegenomes (TheMEMOLab/SalmonMicrobialGenomeAtlas_SMGA): Exchange/demand reaction
Organism: an organism or community that the file does not name
115 reactions and 101 genes.

reaction | equation | compartment | EC | gene rule | PMID
DM_atp_c_: Demand for ATP, Cytosolic | ATP + H2O → ADP + H+ + phosphate | cytosol | - | - | -
dreplication: DNA replication | → DNA replication | cytosol | - | Sphingomonas_sp._MAG_02__testmultiplegenomes.RAST.CDS.3370 or (Sphingomonas_sp._MAG_02__testmultiplegenomes.RAST.CDS.2131 and (Sphingomonas_sp._MAG_02__testmultiplegenomes.RAST.CDS.251 or Sphingomonas_sp._MAG_02__testmultiplegenomes.RAST.CDS.128) and Sphingomonas_sp._MAG_02__testmultiplegenomes.RAST.CDS.2038 and Sphingomonas_sp._MAG_02__testmultiplegenomes.RAST.CDS.1471 and Sphingomonas_sp._MAG_02__testmultiplegenomes.RAST.CDS.3149 and (Sphingomonas_sp._MAG_02__testmultiplegenomes.RAST.CDS.2409 or Sphingomonas_sp._MAG_02__testmultiplegenomes.RAST.CDS.191) and Sphingomonas_sp._MAG_02__testmultiplegenomes.RAST.CDS.3362 and Sphingomonas_sp._MAG_02__testmultiplegenomes.RAST.CDS.1012 and Sphingomonas_sp._MAG_02__testmultiplegenomes.RAST.CDS.3531 and (Sphingomonas_sp._MAG_02__testmultiplegenomes.RAST.CDS.2384 or Sphingomonas_sp._MAG_02__testmultiplegenomes.RAST.CDS.850) and Sphingomonas_sp._MAG_02__testmultiplegenomes.RAST.CDS.2920 and Sphingomonas_sp._MAG_02__testmultiplegenomes.RAST.CDS.2749 and Sphingomonas_sp._MAG_02__testmultiplegenomes.RAST.CDS.3459 and Sphingomonas_sp._MAG_02__testmultiplegenomes.RAST.CDS.859 and Sphingomonas_sp._MAG_02__testmultiplegenomes.RAST.CDS.858) or Sphingomonas_sp._MAG_02__testmultiplegenomes.RAST.CDS.3174 or Sphingomonas_sp._MAG_02__testmultiplegenomes.RAST.CDS.2884 | -
pbiosynthesis: Protein biosynthesis | → Protein biosynthesis | cytosol | - | (Sphingomonas_sp._MAG_02__testmultiplegenomes.RAST.CDS.360 and Sphingomonas_sp._MAG_02__testmultiplegenomes.RAST.CDS.2564 and Sphingomonas_sp._MAG_02__testmultiplegenomes.RAST.CDS.3730 and (Sphingomonas_sp._MAG_02__testmultiplegenomes.RAST.CDS.2767 or Sphingomonas_sp._MAG_02__testmultiplegenomes.RAST.CDS.48) and Sphingomonas_sp._MAG_02__testmultiplegenomes.RAST.CDS.3825 and Sphingomonas_sp._MAG_02__testmultiplegenomes.RAST.CDS.1133 and Sphingomonas_sp._MAG_02__testmultiplegenomes.RAST.CDS.362 and Sphingomonas_sp._MAG_02__testmultiplegenomes.RAST.CDS.851 and Sphingomonas_sp._MAG_02__testmultiplegenomes.RAST.CDS.3609 and Sphingomonas_sp._MAG_02__testmultiplegenomes.RAST.CDS.3474 and Sphingomonas_sp._MAG_02__testmultiplegenomes.RAST.CDS.2931 and Sphingomonas_sp._MAG_02__testmultiplegenomes.RAST.CDS.1896 and Sphingomonas_sp._MAG_02__testmultiplegenomes.RAST.CDS.3811 and Sphingomonas_sp._MAG_02__testmultiplegenomes.RAST.CDS.1272 and Sphingomonas_sp._MAG_02__testmultiplegenomes.RAST.CDS.2579 and Sphingomonas_sp._MAG_02__testmultiplegenomes.RAST.CDS.3475 and Sphingomonas_sp._MAG_02__testmultiplegenomes.RAST.CDS.3051 and (Sphingomonas_sp._MAG_02__testmultiplegenomes.RAST.CDS.2484 or Sphingomonas_sp._MAG_02__testmultiplegenomes.RAST.CDS.2344) and Sphingomonas_sp._MAG_02__testmultiplegenomes.RAST.CDS.1131 and Sphingomonas_sp._MAG_02__testmultiplegenomes.RAST.CDS.997 and Sphingomonas_sp._MAG_02__testmultiplegenomes.RAST.CDS.1132 and Sphingomonas_sp._MAG_02__testmultiplegenomes.RAST.CDS.2594 and Sphingomonas_sp._MAG_02__testmultiplegenomes.RAST.CDS.1898 and (Sphingomonas_sp._MAG_02__testmultiplegenomes.RAST.CDS.737 or Sphingomonas_sp._MAG_02__testmultiplegenomes.RAST.CDS.1361) and Sphingomonas_sp._MAG_02__testmultiplegenomes.RAST.CDS.1904 and Sphingomonas_sp._MAG_02__testmultiplegenomes.RAST.CDS.1982 and Sphingomonas_sp._MAG_02__testmultiplegenomes.RAST.CDS.2659 and Sphingomonas_sp._MAG_02__testmultiplegenomes.RAST.CDS.2042 and Sphingomonas_sp._MAG_02__testmultiplegenomes.RAST.CDS.1139 and Sphingomonas_sp._MAG_02__testmultiplegenomes.RAST.CDS.1901 and Sphingomonas_sp._MAG_02__testmultiplegenomes.RAST.CDS.1140 and Sphingomonas_sp._MAG_02__testmultiplegenomes.RAST.CDS.1933 and Sphingomonas_sp._MAG_02__testmultiplegenomes.RAST.CDS.2385 and Sphingomonas_sp._MAG_02__testmultiplegenomes.RAST.CDS.1900 and Sphingomonas_sp._MAG_02__testmultiplegenomes.RAST.CDS.2577 and Sphingomonas_sp._MAG_02__testmultiplegenomes.RAST.CDS.1897 and Sphingomonas_sp._MAG_02__testmultiplegenomes.RAST.CDS.359 and Sphingomonas_sp._MAG_02__testmultiplegenomes.RAST.CDS.420 and (Sphingomonas_sp._MAG_02__testmultiplegenomes.RAST.CDS.358 or Sphingomonas_sp._MAG_02__testmultiplegenomes.RAST.CDS.1905) and Sphingomonas_sp._MAG_02__testmultiplegenomes.RAST.CDS.2933 and Sphingomonas_sp._MAG_02__testmultiplegenomes.RAST.CDS.1899 and Sphingomonas_sp._MAG_02__testmultiplegenomes.RAST.CDS.1142 and Sphingomonas_sp._MAG_02__testmultiplegenomes.RAST.CDS.2565 and Sphingomonas_sp._MAG_02__testmultiplegenomes.RAST.CDS.3053 and Sphingomonas_sp._MAG_02__testmultiplegenomes.RAST.CDS.1968 and Sphingomonas_sp._MAG_02__testmultiplegenomes.RAST.CDS.2578 and Sphingomonas_sp._MAG_02__testmultiplegenomes.RAST.CDS.3814 and Sphingomonas_sp._MAG_02__testmultiplegenomes.RAST.CDS.3810 and Sphingomonas_sp._MAG_02__testmultiplegenomes.RAST.CDS.3813 and Sphingomonas_sp._MAG_02__testmultiplegenomes.RAST.CDS.2925 and (Sphingomonas_sp._MAG_02__testmultiplegenomes.RAST.CDS.3071 or Sphingomonas_sp._MAG_02__testmultiplegenomes.RAST.CDS.1909) and Sphingomonas_sp._MAG_02__testmultiplegenomes.RAST.CDS.3017 and Sphingomonas_sp._MAG_02__testmultiplegenomes.RAST.CDS.1884 and Sphingomonas_sp._MAG_02__testmultiplegenomes.RAST.CDS.454 and Sphingomonas_sp._MAG_02__testmultiplegenomes.RAST.CDS.1892 and Sphingomonas_sp._MAG_02__testmultiplegenomes.RAST.CDS.2827 and Sphingomonas_sp._MAG_02__testmultiplegenomes.RAST.CDS.2813 and Sphingomonas_sp._MAG_02__testmultiplegenomes.RAST.CDS.1902 and Sphingomonas_sp._MAG_02__testmultiplegenomes.RAST.CDS.1903 and Sphingomonas_sp._MAG_02__testmultiplegenomes.RAST.CDS.2932 and Sphingomonas_sp._MAG_02__testmultiplegenomes.RAST.CDS.3050 and Sphingomonas_sp._MAG_02__testmultiplegenomes.RAST.CDS.2037 and Sphingomonas_sp._MAG_02__testmultiplegenomes.RAST.CDS.1110 and Sphingomonas_sp._MAG_02__testmultiplegenomes.RAST.CDS.361 and Sphingomonas_sp._MAG_02__testmultiplegenomes.RAST.CDS.1270) or Sphingomonas_sp._MAG_02__testmultiplegenomes.RAST.CDS.1573 or Sphingomonas_sp._MAG_02__testmultiplegenomes.RAST.CDS.3824 | -
rtranscription: RNA transcription | → RNA transcription | cytosol | - | Sphingomonas_sp._MAG_02__testmultiplegenomes.RAST.CDS.2883 and Sphingomonas_sp._MAG_02__testmultiplegenomes.RAST.CDS.2926 and (Sphingomonas_sp._MAG_02__testmultiplegenomes.RAST.CDS.920 or Sphingomonas_sp._MAG_02__testmultiplegenomes.RAST.CDS.861 or Sphingomonas_sp._MAG_02__testmultiplegenomes.RAST.CDS.862) and Sphingomonas_sp._MAG_02__testmultiplegenomes.RAST.CDS.388 and Sphingomonas_sp._MAG_02__testmultiplegenomes.RAST.CDS.870 and Sphingomonas_sp._MAG_02__testmultiplegenomes.RAST.CDS.1141 and (Sphingomonas_sp._MAG_02__testmultiplegenomes.RAST.CDS.861 or Sphingomonas_sp._MAG_02__testmultiplegenomes.RAST.CDS.920 or Sphingomonas_sp._MAG_02__testmultiplegenomes.RAST.CDS.862) | -
Boundary reactions, cytosol, leaves the system: 5-deoxyribose; Hydroquinone; KDO(2)-lipid IV(A) with laurate.
Boundary reactions, extracellular space, both ways: 2-Hydroxyphenylacetate; 4-hydroxybenzoate; Acetaldehyde; N-acetyl-D-glucosamine; Adenosine; Adenosylcobalamin; L-alanyl-L-aspartate; L-alanyl-L-glutamine; L-alanyl-L-glutamate; L-alanylglycine; L-alanyl-L-histidine; L-alanyl-L-leucine; L-alanyl-L-threonine; D-Arabinose; Arbutin; L-arginine; L-aspartate; Biotin; calcium(2+); Cob(I)alamin; Cadmium; L-cysteinylglycine; Citrate; Chloride; Carbon dioxide; Co2+; Cu2+; Cytidine; 2-deoxyadenosine; Deoxycytidine; Deoxyguanosine; Deoxyinosine; Deoxyuridine; Ethanol; Fe2+; Fe3+; D-Fructose; L-fucose; Fumarate; D-Galactose; galactitol; D-Galacturonate; D-Glucosamine; glycolaldehyde; D-glucose; D-glucuronate; L-glutamate; Glycyl-L-asparagine; Glycyl-L-aspartate; Gly-Cys; Glycyl-L-glutamine; Glycyl-L-glutamate; Glycylleucine; Glycyl-L-methionine; Glycylphenylalanine; Glycylproline; Glycyl-L-tyrosine; proton; Water; Hexadecanoate (n-C16:0); L-isoleucine; Inosine; potassium; D-Malate; Maltose; D-Mannose; mannotriose (beta-1,4); D-Methionine; L-methionine; L-methionyl-L-alanine; L-methionine-R-sulfoxide; L-Methionine Sulfoxide; magnesium; Mn2+; D-Mannitol; Sodium; Ammonium; nickel; NMN; Nitrite; Nitrate; O2; octadecanoate (n-C18:0); L-phenylalanine; Protoheme; hydrogenphosphate; (R)-Pantothenate; Diphosphate; Putrescine; Pyridoxal; Riboflavin; Salicin; D-glucitol; Siroheme; sulfate; Spermidine; Succinate; Sucrose; Thiamin; Thymidine; Trehalose; L-tryptophan; tetradecanoate (n-C14:0); Uridine; L-valine; aldehydo-D-xylose; Zinc.
Boundary reactions, cytosol, both ways: Produced biomass.

Genes: Sphingomonas_sp._MAG_02__testmultiplegenomes.RAST.CDS.3370, Sphingomonas_sp._MAG_02__testmultiplegenomes.RAST.CDS.2131, Sphingomonas_sp._MAG_02__testmultiplegenomes.RAST.CDS.251, Sphingomonas_sp._MAG_02__testmultiplegenomes.RAST.CDS.128, Sphingomonas_sp._MAG_02__testmultiplegenomes.RAST.CDS.2038, Sphingomonas_sp._MAG_02__testmultiplegenomes.RAST.CDS.1471, Sphingomonas_sp._MAG_02__testmultiplegenomes.RAST.CDS.3149, Sphingomonas_sp._MAG_02__testmultiplegenomes.RAST.CDS.2409, Sphingomonas_sp._MAG_02__testmultiplegenomes.RAST.CDS.191, Sphingomonas_sp._MAG_02__testmultiplegenomes.RAST.CDS.3362, Sphingomonas_sp._MAG_02__testmultiplegenomes.RAST.CDS.1012, Sphingomonas_sp._MAG_02__testmultiplegenomes.RAST.CDS.3531, Sphingomonas_sp._MAG_02__testmultiplegenomes.RAST.CDS.2384, Sphingomonas_sp._MAG_02__testmultiplegenomes.RAST.CDS.850, Sphingomonas_sp._MAG_02__testmultiplegenomes.RAST.CDS.2920, Sphingomonas_sp._MAG_02__testmultiplegenomes.RAST.CDS.2749, Sphingomonas_sp._MAG_02__testmultiplegenomes.RAST.CDS.3459, Sphingomonas_sp._MAG_02__testmultiplegenomes.RAST.CDS.859, Sphingomonas_sp._MAG_02__testmultiplegenomes.RAST.CDS.858, Sphingomonas_sp._MAG_02__testmultiplegenomes.RAST.CDS.3174, Sphingomonas_sp._MAG_02__testmultiplegenomes.RAST.CDS.2884, Sphingomonas_sp._MAG_02__testmultiplegenomes.RAST.CDS.360, Sphingomonas_sp._MAG_02__testmultiplegenomes.RAST.CDS.2564, Sphingomonas_sp._MAG_02__testmultiplegenomes.RAST.CDS.3730, Sphingomonas_sp._MAG_02__testmultiplegenomes.RAST.CDS.2767, Sphingomonas_sp._MAG_02__testmultiplegenomes.RAST.CDS.48, Sphingomonas_sp._MAG_02__testmultiplegenomes.RAST.CDS.3825, Sphingomonas_sp._MAG_02__testmultiplegenomes.RAST.CDS.1133, Sphingomonas_sp._MAG_02__testmultiplegenomes.RAST.CDS.362, Sphingomonas_sp._MAG_02__testmultiplegenomes.RAST.CDS.851, Sphingomonas_sp._MAG_02__testmultiplegenomes.RAST.CDS.3609, Sphingomonas_sp._MAG_02__testmultiplegenomes.RAST.CDS.3474, Sphingomonas_sp._MAG_02__testmultiplegenomes.RAST.CDS.2931, Sphingomonas_sp._MAG_02__testmultiplegenomes.RAST.CDS.1896, Sphingomonas_sp._MAG_02__testmultiplegenomes.RAST.CDS.3811, Sphingomonas_sp._MAG_02__testmultiplegenomes.RAST.CDS.1272, Sphingomonas_sp._MAG_02__testmultiplegenomes.RAST.CDS.2579, Sphingomonas_sp._MAG_02__testmultiplegenomes.RAST.CDS.3475, Sphingomonas_sp._MAG_02__testmultiplegenomes.RAST.CDS.3051, Sphingomonas_sp._MAG_02__testmultiplegenomes.RAST.CDS.2484, Sphingomonas_sp._MAG_02__testmultiplegenomes.RAST.CDS.2344, Sphingomonas_sp._MAG_02__testmultiplegenomes.RAST.CDS.1131, Sphingomonas_sp._MAG_02__testmultiplegenomes.RAST.CDS.997, Sphingomonas_sp._MAG_02__testmultiplegenomes.RAST.CDS.1132, Sphingomonas_sp._MAG_02__testmultiplegenomes.RAST.CDS.2594, Sphingomonas_sp._MAG_02__testmultiplegenomes.RAST.CDS.1898, Sphingomonas_sp._MAG_02__testmultiplegenomes.RAST.CDS.737, Sphingomonas_sp._MAG_02__testmultiplegenomes.RAST.CDS.1361, Sphingomonas_sp._MAG_02__testmultiplegenomes.RAST.CDS.1904, Sphingomonas_sp._MAG_02__testmultiplegenomes.RAST.CDS.1982, Sphingomonas_sp._MAG_02__testmultiplegenomes.RAST.CDS.2659, Sphingomonas_sp._MAG_02__testmultiplegenomes.RAST.CDS.2042, Sphingomonas_sp._MAG_02__testmultiplegenomes.RAST.CDS.1139, Sphingomonas_sp._MAG_02__testmultiplegenomes.RAST.CDS.1901, Sphingomonas_sp._MAG_02__testmultiplegenomes.RAST.CDS.1140, Sphingomonas_sp._MAG_02__testmultiplegenomes.RAST.CDS.1933, Sphingomonas_sp._MAG_02__testmultiplegenomes.RAST.CDS.2385, Sphingomonas_sp._MAG_02__testmultiplegenomes.RAST.CDS.1900, Sphingomonas_sp._MAG_02__testmultiplegenomes.RAST.CDS.2577, Sphingomonas_sp._MAG_02__testmultiplegenomes.RAST.CDS.1897, Sphingomonas_sp._MAG_02__testmultiplegenomes.RAST.CDS.359, Sphingomonas_sp._MAG_02__testmultiplegenomes.RAST.CDS.420, Sphingomonas_sp._MAG_02__testmultiplegenomes.RAST.CDS.358, Sphingomonas_sp._MAG_02__testmultiplegenomes.RAST.CDS.1905, Sphingomonas_sp._MAG_02__testmultiplegenomes.RAST.CDS.2933, Sphingomonas_sp._MAG_02__testmultiplegenomes.RAST.CDS.1899, Sphingomonas_sp._MAG_02__testmultiplegenomes.RAST.CDS.1142, Sphingomonas_sp._MAG_02__testmultiplegenomes.RAST.CDS.2565, Sphingomonas_sp._MAG_02__testmultiplegenomes.RAST.CDS.3053, Sphingomonas_sp._MAG_02__testmultiplegenomes.RAST.CDS.1968, Sphingomonas_sp._MAG_02__testmultiplegenomes.RAST.CDS.2578, Sphingomonas_sp._MAG_02__testmultiplegenomes.RAST.CDS.3814, Sphingomonas_sp._MAG_02__testmultiplegenomes.RAST.CDS.3810, Sphingomonas_sp._MAG_02__testmultiplegenomes.RAST.CDS.3813, Sphingomonas_sp._MAG_02__testmultiplegenomes.RAST.CDS.2925, Sphingomonas_sp._MAG_02__testmultiplegenomes.RAST.CDS.3071, Sphingomonas_sp._MAG_02__testmultiplegenomes.RAST.CDS.1909, Sphingomonas_sp._MAG_02__testmultiplegenomes.RAST.CDS.3017, Sphingomonas_sp._MAG_02__testmultiplegenomes.RAST.CDS.1884, Sphingomonas_sp._MAG_02__testmultiplegenomes.RAST.CDS.454, Sphingomonas_sp._MAG_02__testmultiplegenomes.RAST.CDS.1892, Sphingomonas_sp._MAG_02__testmultiplegenomes.RAST.CDS.2827, Sphingomonas_sp._MAG_02__testmultiplegenomes.RAST.CDS.2813, Sphingomonas_sp._MAG_02__testmultiplegenomes.RAST.CDS.1902, Sphingomonas_sp._MAG_02__testmultiplegenomes.RAST.CDS.1903, Sphingomonas_sp._MAG_02__testmultiplegenomes.RAST.CDS.2932, Sphingomonas_sp._MAG_02__testmultiplegenomes.RAST.CDS.3050, Sphingomonas_sp._MAG_02__testmultiplegenomes.RAST.CDS.2037, Sphingomonas_sp._MAG_02__testmultiplegenomes.RAST.CDS.1110, Sphingomonas_sp._MAG_02__testmultiplegenomes.RAST.CDS.361, Sphingomonas_sp._MAG_02__testmultiplegenomes.RAST.CDS.1270, Sphingomonas_sp._MAG_02__testmultiplegenomes.RAST.CDS.1573, Sphingomonas_sp._MAG_02__testmultiplegenomes.RAST.CDS.3824, Sphingomonas_sp._MAG_02__testmultiplegenomes.RAST.CDS.2883, Sphingomonas_sp._MAG_02__testmultiplegenomes.RAST.CDS.2926, Sphingomonas_sp._MAG_02__testmultiplegenomes.RAST.CDS.920, Sphingomonas_sp._MAG_02__testmultiplegenomes.RAST.CDS.861, Sphingomonas_sp._MAG_02__testmultiplegenomes.RAST.CDS.862, Sphingomonas_sp._MAG_02__testmultiplegenomes.RAST.CDS.388, Sphingomonas_sp._MAG_02__testmultiplegenomes.RAST.CDS.870, Sphingomonas_sp._MAG_02__testmultiplegenomes.RAST.CDS.1141